Cardiolipin Biosynthesis CL(14:0/18:0/i-18:0/i-20:0) (SMP0200816)

Organism: Homo sapiens
Category: Metabolite Pathway / Metabolic

Reactions among these elements:
1. Dihydroxyacetone phosphate + NADH => Glycerol 3-phosphate + NAD; catalysed by Glycerol-3-phosphate dehydrogenase [NAD(+)], cytoplasmic (GPD1)
2. CDP-DG(14:0/18:0) + Glycerol 3-phosphate => PGP(14:0/18:0) + Cytidine monophosphate; catalysed by CDP-diacylglycerol--glycerol-3-phosphate 3-phosphatidyltransferase, mitochondrial
3. Tetradecanoyl-CoA  + Glycerol 3-phosphate => Coenzyme A + LysoPA(14:0/0:0); catalysed by Glycerol-3-phosphate acyltransferase (GPAM), glycerol-3-phosphate acyltransferase
4. LysoPA(14:0/0:0) + Stearoyl-CoA => Coenzyme A + PA(14:0/18:0); catalysed by 1-Acyl-sn-glycerol-3-phosphate acyltransferase epsilon

Proteins:
Glycerol-3-phosphate dehydrogenase [NAD(+)], cytoplasmic (GPD1, P21695); 1-Acyl-sn-glycerol-3-phosphate acyltransferase epsilon (AGPAT5, Q9NUQ2); Phosphatidate cytidylyltransferase 2 (CDS2, O95674); CDP-diacylglycerol--glycerol-3-phosphate 3-phosphatidyltransferase, mitochondrial (PGS1, Q32NB8); Phosphatidylglycerophosphatase and protein-tyrosine phosphatase 1 (PTPMT1, Q8WUK0); Cardiolipin synthase (CRLS1, Q9UJA2); Glycerol-3-phosphate acyltransferase

Genes in the diagram:
GPAM

Metabolites:
CDP-DG(14:0/18:0); CDP-DG(i-18:0/i-20:0); Coenzyme A; Cytidine monophosphate; Cytidine triphosphate; Dihydroxyacetone phosphate; Glycerol 3-phosphate; Hydrogen Ion; LysoPA(14:0/0:0); NAD; NADH; PA(14:0/18:0); PG(16:0/16:0); PGP(14:0/18:0); Phosphate; Pyrophosphate; Stearoyl-CoA; Tetradecanoyl-CoA ; Water

Summary:
Cardiolipin (CL) is an important component of the inner mitochondrial membrane where it constitutes about 20% of the total lipid composition. It is essential for the optimal function of numerous enzymes that are involved in mitochondrial energy metabolism (Wikipedia). Cardiolipin biosynthesis occurs mainly in the mitochondria, but there also exists an alternative synthesis route for CDP-diacylglycerol that takes place in the endoplasmic reticulum. This second route may supplement this pathway. All membrane-localized enzymes are coloured dark green in the image. First, dihydroxyacetone phosphate (or glycerone phosphate) from glycolysis is used by the cytosolic enzyme glycerol-3-phosphate dehydrogenase [NAD(+)] to synthesize sn-glycerol 3-phosphate. Second, the mitochondrial outer membrane enzyme glycerol-3-phosphate acyltransferase esterifies an acyl-group to the sn-1 position of sn-glycerol 3-phosphate to form 1-acyl-sn-glycerol 3-phosphate (lysophosphatidic acid or LPA). Third, the enzyme 1-acyl-sn-glycerol-3-phosphate acyltransferase converts LPA into phosphatidic acid (PA or 1,2-diacyl-sn-glycerol 3-phosphate) by esterifying an acyl-group to the sn-2 position of the glycerol backbone. PA is then transferred to the inner mitochondrial membrane to continue cardiolipin synthesis. Fourth, magnesium-dependent phosphatidate cytidylyltransferase catalyzes the conversion of PA into CDP-diacylglycerol. Fifth, CDP-diacylglycerol--glycerol-3-phosphate 3-phosphatidyltransferase synthesizes phosphatidylglycerophosphate (PGP). Sixth, phosphatidylglycerophosphatase and protein-tyrosine phosphatase dephosphorylates PGP to form phosphatidylglycerol (PG). Last, cardiolipin synthase catalyzes the synthesis of cardiolipin by transferring a phosphatidyl group from a second CDP-diacylglycerol to PG. It requires a divalent metal cation cofactor.

References:
PMID 16678169, PMID 21173190, PMID 22409430, PMID 18238778, PMID 24549054, PMID 7772607, PMID 14702039, PMID 17974005